One subsystem of V (opencobra/cobratoolbox), a genome-scale metabolic model of Homo sapiens: 176 reactions and 102 genes.

1. N1-Methylnicotinamide transport
   1-Methylnicotinamide [cytosol] + ATP [cytosol] + H2O [cytosol] -> 1-Methylnicotinamide [extracellular space] + ADP [cytosol] + H+ [cytosol] + Phosphate [cytosol]

2. xenobiotic transport
   2,4 dihydroxy nitrophenol [extracellular space] <-> 2,4 dihydroxy nitrophenol [cytosol]

3. 2-hydroxybutyrate cotransport with proton
   2-Hydroxybutyrate [extracellular space] + H+ [extracellular space] <-> 2-Hydroxybutyrate [cytosol] + H+ [cytosol]
   Genes: (SLC16A3) or (SLC16A7) or (SLC16A1)

4. 2-methylcitrate transport via diffusion
   2-Methylcitrate [cytosol] <-> 2-Methylcitrate [extracellular space]

5. 3,4-Dihydroxyphenylethyleneglycol transport (diffusion)
   3,4-Dihydroxyphenylethyleneglycol [cytosol] <-> 3,4-Dihydroxyphenylethyleneglycol [extracellular space]

6. 3MLDA extracellular transport via diffusion
   3-Methylimidazoleacetic acid [cytosol] <-> 3-Methylimidazoleacetic acid [extracellular space]

7. xenobiotic transport
   4 hydroxy debrisoquine [extracellular space] <-> 4 hydroxy debrisoquine [cytosol]

8. xenobiotic transport
   4 hydroxy tolbutamide [extracellular space] <-> 4 hydroxy tolbutamide [cytosol]

9. xenobiotic transport
   4-Nitrophenyl sulfate [extracellular space] <-> 4-Nitrophenyl sulfate [cytosol]

10. xenobiotic transport
   4-Nitrophenol [extracellular space] <-> 4-Nitrophenol [cytosol]

11. 4-Pyridoxal secretion
   4-Pyridoxate [cytosol] + ATP [cytosol] + H2O [cytosol] -> 4-Pyridoxate [extracellular space] + ADP [cytosol] + H+ [cytosol] + Phosphate [cytosol]

12. xenobiotic transport
   5 hydroxy omeprazole [extracellular space] <-> 5 hydroxy omeprazole [cytosol]

13. 4-aminobutyrate reversible transport in via proton symport
   4-Aminobutanoate [extracellular space] + H+ [extracellular space] <-> 4-Aminobutanoate [cytosol] + H+ [cytosol]
   Genes: SLC36A1

14. acetoacetate transport via proton symport
   Acetoacetate [extracellular space] + H+ [extracellular space] <-> Acetoacetate [cytosol] + H+ [cytosol]
   Genes: (SLC16A1) or (SLC16A7)

15. acetaldehyde reversible transport
   Acetaldehyde [extracellular space] <-> Acetaldehyde [cytosol]

16. acetone transport via proton symport
   Acetone [extracellular space] + H+ [extracellular space] <-> Acetone [cytosol] + H+ [cytosol]
   Genes: (SLC16A1) or (SLC16A3) or (SLC16A7)

17. Acetylcholine secretion via secretory vesicle (ATP driven)
   3 Acetylcholine [cytosol] + 2 ATP [cytosol] + 2 H2O [cytosol] -> 3 Acetylcholine [extracellular space] + 2 ADP [cytosol] + 2 H+ [cytosol] + 2 Phosphate [cytosol]
   Genes: SLC18A3

18. ADPribose transport
   ADPribose [extracellular space] -> ADPribose [cytosol]
   Genes: CD38

19. Adrenaline secretion via secretory vesicle (ATP driven)
   3 Adrenaline [cytosol] + 2 ATP [cytosol] + 2 H2O [cytosol] -> 2 ADP [cytosol] + 3 Adrenaline [extracellular space] + 2 H+ [cytosol] + 2 Phosphate [cytosol]
   Genes: (SLC18A1) or (SLC18A2)

20. xenobiotic transport
   aflatoxin B1 [extracellular space] <-> aflatoxin B1 [cytosol]

21. xenobiotic transport
   Antipyrene c [extracellular space] <-> Antipyrene c [cytosol]

22. fatty acid transport via diffusion
   Arachidic acid [extracellular space] <-> Arachidic acid [cytosol]

23. alpha-Tocopherol (Vit. E) transport
   alpha-Tocopherol [extracellular space] -> alpha-Tocopherol [cytosol]

24. B-alanine secretion via secretory vesicle (ATP driven)
   3 beta-Alanine [cytosol] + ATP [cytosol] + H2O [cytosol] -> ADP [cytosol] + 3 beta-Alanine [extracellular space] + H+ [cytosol] + Phosphate [cytosol]
   Genes: SLC32A1

25. bilirubin transport via bicarbonate countertransport
   Bilirubin [extracellular space] + Bicarbonate [cytosol] <-> Bilirubin [cytosol] + Bicarbonate [extracellular space]
   Genes: SLCO1B1

26. estrone 3-sulfate transport via bicarbonate countertransport
   Estrone 3-sulfate [extracellular space] + Bicarbonate [cytosol] <-> Estrone 3-sulfate [cytosol] + Bicarbonate [extracellular space]
   Genes: (SLCO2B1) or (SLCO1B1) or (SLCO1C1) or (SLCO1A2) or (SLCO3A1) or (SLCO4A1) or (SLCO1B3)

27. prostaglandin transport via bicarbonate countertransport
   Bicarbonate [cytosol] + Prostaglandin E1 [extracellular space] <-> Bicarbonate [extracellular space] + Prostaglandin E1 [cytosol]
   Genes: SLCO2A1

28. T4 transport via bicarbonate countertransport
   Bicarbonate [cytosol] + L-Thyroxine [extracellular space] <-> Bicarbonate [extracellular space] + L-Thyroxine [cytosol]
   Genes: (SLCO1C1) or (SLCO1A2) or (SLCO4A1) or (SLCO1B1)

29. prostaglandine E1 transport (ATP-dependent)
   ATP [cytosol] + H2O [cytosol] + Prostaglandin E1 [cytosol] -> ADP [cytosol] + H+ [cytosol] + Phosphate [cytosol] + Prostaglandin E1 [extracellular space]
   Genes: ABCC4

30. Butyrate transport via proton symport, reversible
   Butyrate (n-C4:0) [extracellular space] + H+ [extracellular space] <-> Butyrate (n-C4:0) [cytosol] + H+ [cytosol]
   Genes: SLC16A1

31. xenobiotic transport
   (E)-carveol [extracellular space] <-> (E)-carveol [cytosol]

32. Cys-Gly transport in via proton symport
   Cys-Gly [extracellular space] + 2 H+ [extracellular space] -> Cys-Gly [cytosol] + 2 H+ [cytosol]
   Genes: SLC15A2

33. cholesterol efflux (ATP depedent)
   ATP [cytosol] + Cholesterol [cytosol] + H2O [cytosol] -> ADP [cytosol] + Cholesterol [extracellular space] + H+ [cytosol] + Phosphate [cytosol]
   Genes: ABCA1

34. fatty acid transport via diffusion
   clupanodonic acid [extracellular space] <-> clupanodonic acid [cytosol]

35. CO2 transporter via diffusion
   CO2 [extracellular space] <-> CO2 [cytosol]

36. xenobiotic transport
   Coumarin; 2H-1-Benzopyran-2-one [extracellular space] <-> Coumarin; 2H-1-Benzopyran-2-one [cytosol]

37. CO transporter via diffusion
   Carbon monoxide [cytosol] <-> Carbon monoxide [extracellular space]

38. Creatine transport (sodium symport) (2:1)
   Creatine [extracellular space] + 2 Sodium [extracellular space] <-> Creatine [cytosol] + 2 Sodium [cytosol]
   Genes: (SLC6A8) or (SLC6A10P)

39. Cyanide transport via diffusion (extracellular to cytosol)
   Hydrogen cyanide [extracellular space] <-> Hydrogen cyanide [cytosol]

40. L-cystine/L-glutamate exchanger
   L-Cystine [extracellular space] + L-Glutamate [cytosol] -> L-Cystine [cytosol] + L-Glutamate [extracellular space]
   Genes: SLC7A11 and SLC3A2

41. cytidine facilated transport in cytosol
   Cytidine [extracellular space] <-> Cytidine [cytosol]
   Genes: (SLC29A2) or (SLC29A1)

42. deoxyadenosine transport via diffusion
   Deoxyadenosine [extracellular space] <-> Deoxyadenosine [cytosol]

43. deoxycytidine transport via diffusion
   Deoxycytidine [extracellular space] <-> Deoxycytidine [cytosol]

44. debrisoquine uniport
   Debrisoquine c [extracellular space] <-> Debrisoquine c [cytosol]
   Genes: (SLC22A2) or (SLC22A2)

45. bile acid intracellular transport
   Chenodeoxyglycocholate [extracellular space] <-> Chenodeoxyglycocholate [cytosol]

46. deoxyinosine transport via diffusion
   Deoxyinosine [extracellular space] <-> Deoxyinosine [cytosol]

47. fatty acid transport via diffusion
   dihomo-gamma-linolenic acid (n-6) [extracellular space] <-> dihomo-gamma-linolenic acid (n-6) [cytosol]

48. xenobiotic transport
   demethylated antipyrine [extracellular space] <-> demethylated antipyrine [cytosol]

49. Dopamine 3-0-sulfate transport (diffusion)
   Dopamine 3-O-sulfate [cytosol] -> Dopamine 3-O-sulfate [extracellular space]

50. Dopamine uniport
   Dopamine [extracellular space] <-> Dopamine [cytosol]
   Genes: (SLC22A3) or (SLC22A2) or (SLC22A2)

51. D-lactate transport via proton symport
   H+ [extracellular space] + D-Lactate [extracellular space] <-> H+ [cytosol] + D-Lactate [cytosol]
   Genes: (SLC16A7) or (SLC16A8) or (SLC16A1) or (SLC16A3)

52. xenobiotic transport
   8,9 epxoy aflatoxin B1 [extracellular space] <-> 8,9 epxoy aflatoxin B1 [cytosol]

53. xenobiotic transport
   hydroxylated ebastine [extracellular space] <-> hydroxylated ebastine [cytosol]

54. xenobiotic transport
   Ebastine c [extracellular space] <-> Ebastine c [cytosol]

55. fatty acid transport via diffusion
   eicosatetranoic acid [extracellular space] <-> eicosatetranoic acid [cytosol]

56. fatty acid transport via diffusion
   elaidic acid [extracellular space] <-> elaidic acid [cytosol]

57. ABC transporter
   ATP [cytosol] + estrone glucuronide [cytosol] + H2O [cytosol] -> ADP [cytosol] + estrone glucuronide [extracellular space] + H+ [cytosol] + Phosphate [cytosol]
   Genes: (ABCC3) or (ABCC3) or (ABCC3)

58. estrone-3-sulfate transport via sodium cotransport
   Estrone 3-sulfate [extracellular space] + 2 Sodium [extracellular space] -> Estrone 3-sulfate [cytosol] + 2 Sodium [cytosol]
   Genes: SLC10A1

59. ethanol reversible transport
   Ethanol [extracellular space] <-> Ethanol [cytosol]

60. fatty acid electroneutral transport
   Sodium [cytosol] + octadecenoate (n-C18:1) [cytosol] <-> Sodium [extracellular space] + octadecenoate (n-C18:1) [extracellular space]
   Genes: (SLC27A1) or (SLC27A1)

61. fatty acid electroneutral transport
   adrenic acid [cytosol] + Sodium [cytosol] <-> adrenic acid [extracellular space] + Sodium [extracellular space]
   Genes: (SLC27A5) or (SLC27A2)

62. fatty acid electroneutral transport
   cervonic acid, C22:6 n-3 [cytosol] + Sodium [cytosol] <-> cervonic acid, C22:6 n-3 [extracellular space] + Sodium [extracellular space]
   Genes: (SLC27A5) or (SLC27A2)

63. D-fructose transport in via uniport
   D-Fructose [extracellular space] <-> D-Fructose [cytosol]
   Genes: (SLC2A8) or (SLC2A2) or (SLC2A7) or (SLC2A5) or (SLC2A11)

64. galactose transport (uniport)
   D-Galactose [extracellular space] <-> D-Galactose [cytosol]
   Genes: (SLC2A8) or (SLC2A1) or (SLC2A3) or (SLC2A2) or (SLC2A10)

65. D-galactose transport  via proton symport
   D-Galactose [extracellular space] + 2 H+ [extracellular space] <-> D-Galactose [cytosol] + 2 H+ [cytosol]
   Genes: SLC5A1

66. ABC bile acid transporter
   ATP [cytosol] + glycocholate [cytosol] + H2O [cytosol] -> ADP [cytosol] + glycocholate [extracellular space] + H+ [cytosol] + Phosphate [cytosol]
   Genes: (ABCC3) or (ABCB11) or (ABCC3) or (ABCC3)

67. bile acid intracellular transport
   glycochenodeoxycholate [extracellular space] <-> glycochenodeoxycholate [cytosol]

68. glucose transport via membrane vesicle
   D-Glucose [endoplasmic reticulum] -> D-Glucose [extracellular space]

69. glucose transport (uniport)
   D-Glucose [extracellular space] <-> D-Glucose [cytosol]
   Genes: (SLC2A11) or (SLC2A4) or (SLC2A9) or (SLC2A12) or (SLC2A1) or (SLC2A6) or (SLC2A8) or (SLC2A2) or (SLC2A7) or (SLC2A9) or (SLC2A14) or (SLC2A3) or (SLC2A10)

70. guanosine transport in via sodium symport
   Guanosine [extracellular space] + Sodium [extracellular space] -> Guanosine [cytosol] + Sodium [cytosol]
   Genes: (SLC28A2) or (SLC28A3)

71. H2O transport via diffusion
   H2O [extracellular space] <-> H2O [cytosol]
   Genes: SLC5A1

72. xenobiotic transport
   hydroxy coumarin [extracellular space] <-> hydroxy coumarin [cytosol]

73. hydroxylated estrogen derivative transport
   4,17 dihydroxy estradiol [cytosol] <-> 4,17 dihydroxy estradiol [extracellular space]

74. fatty acid transport via diffusion
   hexacosanoate (n-C26:0) [extracellular space] <-> hexacosanoate (n-C26:0) [cytosol]

75. Histidine transport (Na, H coupled)
   H+ [cytosol] + L-Histidine [extracellular space] + 2 Sodium [extracellular space] <-> H+ [extracellular space] + L-Histidine [cytosol] + 2 Sodium [cytosol]
   Genes: SLC38A3

76. hydroxyphenylacetate transport via diffusion
   4-Hydroxyphenylacetate [cytosol] <-> 4-Hydroxyphenylacetate [extracellular space]

77. fatty acid transport via diffusion
   heptadecanoate [extracellular space] <-> heptadecanoate [cytosol]

78. xenobiotic transport
   hydroxylated taxol [extracellular space] <-> hydroxylated taxol [cytosol]

79. Hypoxanthine transport
   Hypoxanthine [extracellular space] <-> Hypoxanthine [cytosol]
   Genes: SLC29A2

80. L-isoleucine transport via diffusion (extracellular to cytosol)
   L-Isoleucine [extracellular space] <-> L-Isoleucine [cytosol]
   Genes: (SLC43A1) or (SLC43A2)

81. inositol transport via sodium symport
   myo-Inositol [extracellular space] + Sodium [extracellular space] <-> myo-Inositol [cytosol] + Sodium [cytosol]
   Genes: SLC5A3

82. Iodide uniport
   Iodide [extracellular space] <-> Iodide [cytosol]
   Genes: SLC5A8

83. K+-Cl- cotransport
   Chloride [extracellular space] + potassium [extracellular space] <-> Chloride [cytosol] + potassium [cytosol]
   Genes: (SLC12A7) or (SLC12A5) or (SLC12A6) or (SLC12A4)

84. Na+-K+-Cl- cotransport (NH4+)
   2 Chloride [extracellular space] + Sodium [extracellular space] + Ammonium [extracellular space] <-> 2 Chloride [cytosol] + Sodium [cytosol] + Ammonium [cytosol]
   Genes: (SLC12A1) or (SLC12A2)

85. L-leucine transport via diffusion (extracellular to cytosol)
   L-Leucine [extracellular space] <-> L-Leucine [cytosol]
   Genes: (SLC43A1) or (SLC43A2)

86. xenobiotic transport
   Limonene [extracellular space] <-> Limonene [cytosol]

87. fatty acid transport via diffusion
   linoelaidic acid (all trans C18:2) [extracellular space] <-> linoelaidic acid (all trans C18:2) [cytosol]

88. Linoleic acid (n-C18:2) transport in via diffusion
   linoleic acid (all cis C18:2) n-6 [extracellular space] <-> linoleic acid (all cis C18:2) n-6 [cytosol]

89. fatty acid transport via diffusion
   alpha-Linolenic acid, C18:3, n-3 [extracellular space] <-> alpha-Linolenic acid, C18:3, n-3 [cytosol]

90. fatty acid transport via diffusion
   gamma-linolenic acid [extracellular space] <-> gamma-linolenic acid [cytosol]

91. L-lysine transport via diffusion (extracellular to cytosol)
   L-Lysine [extracellular space] -> L-Lysine [cytosol]
   Genes: (SLC7A1) or (SLC7A2) or (SLC38A4) or (SLC7A3)

92. mannose transport (uniport)
   D-Mannose [extracellular space] <-> D-Mannose [cytosol]
   Genes: (SLC2A1) or (SLC2A3) or (SLC2A2)

93. Methanol diffusion
   Methanol [extracellular space] <-> Methanol [cytosol]

94. metanephrine secretion via secretory vesicle (ATP driven)
   2 ATP [cytosol] + 2 H2O [cytosol] + 3 Metanephrine [cytosol] -> 2 ADP [cytosol] + 2 H+ [cytosol] + 3 Metanephrine [extracellular space] + 2 Phosphate [cytosol]

95. 3-mercaptolactate-cysteine disulfide transport, extracellular
   3-mercaptolactate-cysteine disulfide [cytosol] -> 3-mercaptolactate-cysteine disulfide [extracellular space]

96. L-methionine transport in via sodium symport
   L-Methionine [extracellular space] + Sodium [extracellular space] -> L-Methionine [cytosol] + Sodium [cytosol]
   Genes: (SLC38A1) or (SLC6A14) or (SLC38A2) or (SLC22A5)

97. Methylglyoxal transport (cytosol to extracellular)
   Methylglyoxal [cytosol] -> Methylglyoxal [extracellular space]

98. Nicotinic acid uptake
   Nicotinate [extracellular space] -> Nicotinate [cytosol]

99. sodium/ammonium proton antiporter
   Sodium [cytosol] + Ammonium [extracellular space] <-> Sodium [extracellular space] + Ammonium [cytosol]
   Genes: (SLC9A1) or (SLC9A3) or (SLC9A2)

100. NO transport (diffusion)
   Nitric oxide [extracellular space] <-> Nitric oxide [cytosol]

101. xenobiotic transport
   Naphthalene [extracellular space] <-> Naphthalene [cytosol]

102. norepinephrine sulfate transport (diffusion)
   Sulfate derivative of norepinephrine [cytosol] -> Sulfate derivative of norepinephrine [extracellular space]

103. Norepinephrine uniport
   Norepinephrine [extracellular space] <-> Norepinephrine [cytosol]
   Genes: (SLC22A3) or (SLC22A2) or (SLC22A2)

104. fatty acid transport via diffusion
   nervonic acid [extracellular space] <-> nervonic acid [cytosol]

105. Na+/K+ exchanging ATPase, EC 3.6.3.9
   ATP [cytosol] + H2O [cytosol] + 2 potassium [extracellular space] + 3 Sodium [cytosol] -> ADP [cytosol] + H+ [cytosol] + 2 potassium [cytosol] + 3 Sodium [extracellular space] + Phosphate [cytosol]
   Genes: (ATP1B1 and ATP1A3) or (ATP1A2 and ATP1B4) or (ATP1A1 and ATP1B3) or (ATP1B1 and ATP1A4) or (ATP1B2 and ATP1A3) or (ATP1B2 and ATP1A1) or (ATP1B2 and ATP1A2) or (ATP1B1 and ATP1A1) or (ATP1B4 and ATP1A1) or (ATP1B4 and ATP1A4) or (ATP1B1 and ATP1A2)

106. superoxide anion transport via diffusion (extracellular)
   Superoxide anion [cytosol] <-> Superoxide anion [extracellular space]

107. o2 transport (diffusion)
   O2 [extracellular space] <-> O2 [cytosol]

108. fatty acid transport via diffusion
   octadecanoate (n-C18:0) [extracellular space] <-> octadecanoate (n-C18:0) [cytosol]

109. Octanoate transport via diffusion
   octanoate (n-C8:0) [extracellular space] <-> octanoate (n-C8:0) [cytosol]

110. xenobiotic transport
   Omeprazole c [extracellular space] <-> Omeprazole c [cytosol]

111. xenobiotic transport
   naphthalene epoxide [extracellular space] <-> naphthalene epoxide [cytosol]

112. phosphatidylcholine transporter
   ATP [cytosol] + H2O [cytosol] + Phosphatidylcholine (homo sapiens) [cytosol] <-> ADP [cytosol] + H+ [cytosol] + Phosphatidylcholine (homo sapiens) [extracellular space] + Phosphate [cytosol]
   Genes: (ABCB4) or (ABCB4) or (ABCB4)

113. phosphatidylethanolamine flippase
   ATP [cytosol] + H2O [cytosol] + phosphatidylethanolamine (homo sapiens) [extracellular space] -> ADP [cytosol] + H+ [cytosol] + phosphatidylethanolamine (homo sapiens) [cytosol] + Phosphate [cytosol]
   Genes: (ATP8A1) or (ATP10A)

114. xenobiotic transport
   Perillyl alcohol [extracellular space] <-> Perillyl alcohol [cytosol]

115. PHEACGLN extracellular transport via diffusion
   alpha-N-Phenylacetyl-L-glutamine [cytosol] <-> alpha-N-Phenylacetyl-L-glutamine [extracellular space]

116. L-phenylalanine transport via diffusion (extracellular to cytosol)
   L-Phenylalanine [extracellular space] <-> L-Phenylalanine [cytosol]
   Genes: (SLC16A10) or (SLC43A2)

117. Pantothenate sodium symporter  II
   ATP [cytosol] + H2O [cytosol] + 2 Sodium [extracellular space] + (R)-Pantothenate [extracellular space] -> ADP [cytosol] + H+ [cytosol] + 2 Sodium [cytosol] + Phosphate [cytosol] + (R)-Pantothenate [cytosol]
   Genes: SLC5A6

118. Propionate transport, diffusion
   Propionate (n-C3:0) [extracellular space] -> Propionate (n-C3:0) [cytosol]

119. fatty acid transport via diffusion
   pentadecanoate [extracellular space] <-> pentadecanoate [cytosol]

120. pyridoxine transport via diffusion
   Pyridoxine [extracellular space] <-> Pyridoxine [cytosol]

121. pyridoxal transport via diffusion
   Pyridoxal [extracellular space] <-> Pyridoxal [cytosol]

122. pyruvate reversible transport via proton symport
   H+ [extracellular space] + Pyruvate [extracellular space] <-> H+ [cytosol] + Pyruvate [cytosol]
   Genes: (SLC16A3) or (SLC16A7) or (SLC16A1)

123. retinoyl glucuronide efflux
   retinoyl glucuronide [cytosol] -> retinoyl glucuronide [extracellular space]

124. retinoic acid transport
   Retinoate [cytosol] <-> Retinoate [extracellular space]

125. Retinol transport via faciliated diffusion
   Retinol [extracellular space] -> Retinol [cytosol]

126. ribose transport via diffusion
   D-Ribose [extracellular space] <-> D-Ribose [cytosol]

127. Serine transport (Na, H coupled)
   H+ [cytosol] + 2 Sodium [extracellular space] + L-Serine [extracellular space] <-> H+ [extracellular space] + 2 Sodium [cytosol] + L-Serine [cytosol]
   Genes: SLC38A5

128. sphingosylphosphorylcholine transport (diffusion)
   sphingosylphosphorylcholine (homo sapiens) [cytosol] <-> sphingosylphosphorylcholine (homo sapiens) [extracellular space]

129. sphingosine-1-phosphate transport
   Sphingosine 1-phosphate [cytosol] <-> Sphingosine 1-phosphate [extracellular space]

130. Serotonin uniport
   Serotonin [extracellular space] <-> Serotonin [cytosol]
   Genes: (SLC22A1) or (SLC22A2) or (SLC22A2)

131. fatty acid transport via diffusion
   stearidonic acid C18:4, n-3 [extracellular space] <-> stearidonic acid C18:4, n-3 [cytosol]

132. succinate transport via sodium symport
   2 Sodium [extracellular space] + Succinate [extracellular space] <-> 2 Sodium [cytosol] + Succinate [cytosol]
   Genes: SLC13A2

133. succinate transport via sodium symport
   3 Sodium [extracellular space] + Succinate [extracellular space] <-> 3 Sodium [cytosol] + Succinate [cytosol]
   Genes: (SLC13A3) or (SLC13A3)

134. D-tagatose uptake via diffusion
   D-Tagatose [extracellular space] -> D-Tagatose [cytosol]

135. taurine transport (sodium symport) (2:1)
   2 Sodium [extracellular space] + Taurine [extracellular space] <-> 2 Sodium [cytosol] + Taurine [cytosol]
   Genes: SLC6A6

136. xenobiotic transport
   paclitaxel [extracellular space] <-> paclitaxel [cytosol]

137. ABC bile acid transporter
   ATP [cytosol] + H2O [cytosol] + taurocholic acid [cytosol] -> ADP [cytosol] + H+ [cytosol] + Phosphate [cytosol] + taurocholic acid [extracellular space]
   Genes: (ABCC3) or (ABCB11) or (ABCC3) or (ABCC3)

138. Thiocyanate transport via diffusion (cytosol to extracellular)
   Thiocyanate [cytosol] -> Thiocyanate [extracellular space]

139. bile acid intracellular transport
   taurochenodeoxycholate [extracellular space] <-> taurochenodeoxycholate [cytosol]

140. fatty acid transport via diffusion
   tetracosapentaenoic acid, n-3 [extracellular space] <-> tetracosapentaenoic acid, n-3 [cytosol]

141. fatty acid transport via diffusion
   tetracosapentaenoic acid, n-6 [extracellular space] <-> tetracosapentaenoic acid, n-6 [cytosol]

142. fatty acid transport via diffusion
   tetracosatetraenoic acid n-6 [extracellular space] <-> tetracosatetraenoic acid n-6 [cytosol]

143. Thiamine transport in via proton  antiport
   H+ [cytosol] + Thiamin [extracellular space] <-> H+ [extracellular space] + Thiamin [cytosol]
   Genes: (SLC19A3) or (SLC19A2)

144. L-threonine/L-glutamine Na-dependent exchange (Thr-L in)
   L-Glutamine [cytosol] + Sodium [extracellular space] + L-Threonine [extracellular space] -> L-Glutamine [extracellular space] + Sodium [cytosol] + L-Threonine [cytosol]
   Genes: SLC1A5

145. xenobiotic transport
   Tolbutamide c [extracellular space] <-> Tolbutamide c [cytosol]

146. Triiodothyronine sulfate transport (diffusion)
   Triiodothyronine sulfate [cytosol] -> Triiodothyronine sulfate [extracellular space]

147. L-tryptophan transport
   L-Tryptophan [extracellular space] <-> L-Tryptophan [cytosol]
   Genes: SLC16A10

148. thiosulfate transport via sodium symport
   3 Sodium [extracellular space] + Thiosulfate [extracellular space] <-> 3 Sodium [cytosol] + Thiosulfate [cytosol]
   Genes: SLC13A1

149. Tetradecanoate (n-C14:0) transport in via uniport
   tetradecanoate (n-C14:0) [extracellular space] -> tetradecanoate (n-C14:0) [cytosol]

150. Tyramine O-sulfate transport (diffusion)
   Tyramine O-sulfate [cytosol] -> Tyramine O-sulfate [extracellular space]

151. L-tyrosine transport in via sodium symport
   Sodium [extracellular space] + L-Tyrosine [extracellular space] -> Sodium [cytosol] + L-Tyrosine [cytosol]
   Genes: SLC6A14

152. urate export from cytosol
   Urate [cytosol] -> Urate [extracellular space]

153. uracil transport via facilated diffusion
   Uracil [extracellular space] <-> Uracil [cytosol]
   Genes: SLC29A2

154. urea, water cotransport
   H2O [extracellular space] + Urea [extracellular space] <-> H2O [cytosol] + Urea [cytosol]
   Genes: SLC5A1

155. uridine facilated transport in cytosol
   Uridine [extracellular space] <-> Uridine [cytosol]
   Genes: (SLC29A2) or (SLC29A1)

156. fatty acid transport via diffusion
   vaccenic acid [extracellular space] <-> vaccenic acid [cytosol]

157. L-valine transport via diffusion (extracellular to cytosol)
   L-Valine [extracellular space] <-> L-Valine [cytosol]
   Genes: (SLC43A1) or (SLC43A2)

158. Vitamin D3 uptake
   Vitamin D3 [extracellular space] -> Vitamin D3 [cytosol]

159. xenobiotic transport
   omega hydroxy hexadecanoate (n-C16:0) [extracellular space] <-> omega hydroxy hexadecanoate (n-C16:0) [cytosol]

160. xenobiotic transport
   omega hydroxy tetradecanoate (n-C14:0) [extracellular space] <-> omega hydroxy tetradecanoate (n-C14:0) [cytosol]

161. cholesterol ester transporter
   cholesterol ester [extracellular space] <-> cholesterol ester [cytosol]

162. 24 trihydroxy cholesterol transport
   7-alpha,24(S)-Dihydroxycholesterol [cytosol] <-> 7-alpha,24(S)-Dihydroxycholesterol [extracellular space]

163. 25 trihydroxy cholesterol transport
   7-alpha,25-Dihydroxycholesterol [cytosol] <-> 7-alpha,25-Dihydroxycholesterol [extracellular space]

164. 27 trihydroxy cholesterol transport
   7-alpha,27-Dihydroxycholesterol [cytosol] <-> 7-alpha,27-Dihydroxycholesterol [extracellular space]

165. gamma-Tocopherol (Vit. E) transport
   gamma-Tocopherol [extracellular space] -> gamma-Tocopherol [cytosol]

166. 5-formyltetrahydrofolate transport via anion exchange
   5-Formyltetrahydrofolate [extracellular space] + hydroxide ion [cytosol] <-> 5-Formyltetrahydrofolate [cytosol] + hydroxide ion [extracellular space]
   Genes: (SLC19A1) or (SLC19A1)

167. tetrahydrofolate transport via anion exchange
   hydroxide ion [cytosol] + 5,6,7,8-Tetrahydrofolate [extracellular space] <-> hydroxide ion [extracellular space] + 5,6,7,8-Tetrahydrofolate [cytosol]
   Genes: (SLC19A1) or (SLC19A1)

168. Thiamine monophosphate transport in via anion antiport
   hydroxide ion [cytosol] + Thiamin monophosphate [extracellular space] <-> hydroxide ion [extracellular space] + Thiamin monophosphate [cytosol]
   Genes: (SLC19A1) or (SLC19A1)

169. Thiamine triphosphate transport in via anion antiport
   3 hydroxide ion [extracellular space] + Thiamin triphosphate [cytosol] -> 3 hydroxide ion [cytosol] + Thiamin triphosphate [extracellular space]
   Genes: (SLC19A1) or (SLC19A1)

170. cholate transport via sodium cotransport
   Cholate [extracellular space] + 2 Sodium [extracellular space] -> Cholate [cytosol] + 2 Sodium [cytosol]
   Genes: (SLC10A1) or (SLC10A2)

171. ABC bile acid transporter
   ATP [cytosol] + Cholate [cytosol] + H2O [cytosol] -> ADP [cytosol] + Cholate [extracellular space] + H+ [cytosol] + Phosphate [cytosol]
   Genes: (ABCC3) or (ABCB11) or (ABCC3) or (ABCC3)

172. chloride transport via oxalate countertransport (2:1)
   2 Chloride [extracellular space] + Oxalate [cytosol] -> 2 Chloride [cytosol] + Oxalate [extracellular space]
   Genes: (SLC26A6) or (SLC26A6) or (SLC26A6)

173. oxalate transport via bicarbonate countertransport
   2 Bicarbonate [cytosol] + Oxalate [extracellular space] -> 2 Bicarbonate [extracellular space] + Oxalate [cytosol]
   Genes: (SLC26A2) or (SLC26A1) or (SLC26A1) or (SLC26A1) or (SLC26A3)

174. sulfate transport via oxalate countertransport (2:1)
   Oxalate [cytosol] + 2 Sulfate [extracellular space] -> Oxalate [extracellular space] + 2 Sulfate [cytosol]
   Genes: (SLC26A6) or (SLC26A6) or (SLC26A6)

175. L-carnitine reversible transport
   L-Carnitine [extracellular space] <-> L-Carnitine [cytosol]
   Genes: SLC22A5

176. L-carnitine outward transport (H+ antiport)
   L-Carnitine [cytosol] + H+ [extracellular space] -> L-Carnitine [extracellular space] + H+ [cytosol]
   Genes: SLC22A4

Genes: SLC16A3, SLC16A7, SLC16A1, SLC19A1, SLC36A1, SLC18A3, CD38, SLC18A1, SLC18A2, SLC32A1, SLCO1B1, SLC15A2, SLC10A1, SLC10A2, ABCC3, ABCB11, ABCA1, SLC26A6, SLC6A8, SLC6A10P, SLC22A5, SLC22A4, SLC7A11, SLC3A2, SLC29A2, SLC29A1, SLC22A2, SLC22A3, SLC16A8, SLCO2B1, SLCO1C1, SLCO1A2, SLCO3A1, SLCO4A1, SLCO1B3, SLC27A1, SLC27A5, SLC27A2, SLC2A8, SLC2A2, SLC2A7, SLC2A5, SLC2A11, SLC2A1, SLC2A3, SLC2A10, SLC5A1, SLC2A4, SLC2A9, SLC2A12, SLC2A6, SLC2A14, SLC28A2, SLC28A3, SLC38A3, SLC43A1, SLC43A2, SLC5A3, SLC5A8, SLC12A7, SLC12A5, SLC12A6, SLC12A4, SLC7A1, SLC7A2, SLC38A4, SLC7A3, SLC38A1, SLC6A14, SLC38A2, SLC9A1, SLC9A3, SLC9A2, SLC12A1, SLC12A2, ATP1B1, ATP1A3, ATP1A2, ATP1B4, ATP1A1, ATP1B3, ATP1A4, ATP1B2, SLC26A2, SLC26A1, SLC26A3, ABCB4, ATP8A1, ATP10A, SLC16A10, SLC5A6, SLCO2A1, ABCC4, SLC38A5, SLC22A1, SLC13A2, SLC13A3, SLC6A6, SLC19A3, SLC19A2, SLC1A5, SLC13A1

Subsystem: Transport, Extracellular